698957.3 (emmamglass/Gardnerella_Pangenome): Nicotinate and nicotinamide metabolism
Organism: Gardnerella vaginalis 1500E
10 reactions and 10 genes.
The model file names no subsystems; reactions are grouped by the subsystem or pathway that their identifiers have in BiGG, VMH, KEGG or MetaCyc, so a group may be only a fragment of its pathway.
Identifiers like gva:HMPREF0424_0680 are KEGG genes, often of other species, which seem to stand in for this genome's matching genes.

1. Rxnbwi-19.X (rxn38696_c), EC 2.7.1.23
   NAD + ATP <-> NADP + ADP + H+  (cytosol)
   Genes: gva:HMPREF0424_0680

2. Atp:Nicotinamide-Nucleotide Adenylyltransferase, Nucleus (rxn35311_c), EC 2.7.7.1, 2.7.7.18
   ATP + Nicotinamide ribonucleotide <-> NAD + PPi  (cytosol)
   Genes: gva:HMPREF0424_1016

3. Nicotinamide-D-ribonucleotide amidohydrolase (rxn01669_c), EC 3.5.1.42
   H2O + Nicotinamide ribonucleotide <-> NH3 + Nicotinate ribonucleotide  (cytosol)
   Genes: gva:HMPREF0424_1022

4. Nicotinate Phosphoribosyltransferase (rxn31946_c), EC 2.4.2.11
   Nicotinate ribonucleotide + PPi <-> PRPP + Niacin  (cytosol)
   Genes: aaxa:NCTC10138_01451 or gva:HMPREF0424_0330

5. Nicotinamidase (rxn38280_c), EC 3.5.1.19, 3.5.1.4
   Nicotinamide + H2O <-> Niacin + NH3  (cytosol)
   Genes: tep:TepRe1_1603

6. Atp:Nicotinamide-Nucleotide Adenylyltransferase, Nucleus (rxn35310_c), EC 2.7.7.1, 2.7.7.18
   ATP + Nicotinate ribonucleotide -> PPi + Deamido-NAD  (cytosol)
   Genes: gva:HMPREF0424_1016

7. Nad(+) Synthase (Glutamine-Hydrolysing) (rxn33083_c), EC 6.3.5.1
   Deamido-NAD + H2O + ATP + L-Glutamine -> NAD + PPi + AMP + L-Glutamate + 2 H+  (cytosol)
   Genes: gva:HMPREF0424_0887

8. Nicotinate D-ribonucleotide phosphohydrolase (rxn02400_c), EC 3.1.3.5
   H2O + Nicotinate ribonucleotide -> Nicotinate D-ribonucleoside + Phosphate  (cytosol)
   Genes: bana:BARAN1_0251

9. Nicotinamide ribonucleotide phosphohydrolase (rxn30860_c), EC 3.1.3.5
   H2O + Nicotinamide ribonucleotide <-> Phosphate + N-Ribosylnicotinamide  (cytosol)
   Genes: bana:BARAN1_0251

10. N-ribosylnicotinamide ribohydrolase (rxn15165_c), EC 3.2.2.-, 3.2.2.1
   N-Ribosylnicotinamide + H2O -> beta-D-Ribofuranose + H+ + Nicotinamide  (cytosol)
   Genes: gva:HMPREF0424_0577 or gvg:HMPREF0421_21146